Transport in Lacticaseibacillus rhamnosus
Subsystem of Lactobacillus rhamnosus strain Lrh42 (Tjmoutinho/Lactobacillus), a genome-scale metabolic model of Lacticaseibacillus rhamnosus. It holds 112 reactions and 109 genes.
The model file names no subsystems; reactions are grouped by the subsystem or pathway that their identifiers have in BiGG, VMH, KEGG or MetaCyc, so a group may be only a fragment of its pathway.

1. hydrogenase (ubiquinone-8: 2 protons), EC 1.18.99.1
   2 H+ [cytosol] + H2 [cytosol] + Ubiquinone-8 [cytosol] => 2 H+ [extracellular] + Ubiquinol-8 [cytosol]
   Genes: 47715_._172_._peg_._1658 or 47715_._172_._peg_._2413 or 47715_._172_._peg_._2414

2. L-methionine R-oxide transport via ABC system
   H2O [cytosol] + ATP [cytosol] + L-methionine R-oxide [extracellular] => ADP [cytosol] + Phosphate [cytosol] + H+ [cytosol] + L-methionine R-oxide [cytosol]
   Genes: (47715_._172_._peg_._1207 or 47715_._172_._peg_._2340 or 47715_._172_._peg_._2454 or 47715_._172_._peg_._2858) and 47715_._172_._peg_._1209

3. Lead (Pb+2) ABC transporter
   H2O [cytosol] + ATP [cytosol] + Pb [cytosol] => ADP [cytosol] + Phosphate [cytosol] + H+ [cytosol] + Pb [extracellular]
   Genes: 47715_._172_._peg_._1176 or 47715_._172_._peg_._535

4. glycine transport in/out via proton symport, EC 2.A.3.1.-
   Glycine [extracellular] + H+ [extracellular] <=> Glycine [cytosol] + H+ [cytosol]
   Genes: 47715_._172_._peg_._199

5. oligopeptide-transporting ATPase, EC 3.6.3.23, 3.A.1.5.-
   H2O [cytosol] + ATP [cytosol] + L-alanylglycine [extracellular] => ADP [cytosol] + Phosphate [cytosol] + H+ [cytosol] + L-alanylglycine [cytosol]
   Genes: (47715_._172_._peg_._1029 or 47715_._172_._peg_._1797 or 47715_._172_._peg_._330) or (47715_._172_._peg_._1027 or 47715_._172_._peg_._1795 or 47715_._172_._peg_._333) or (47715_._172_._peg_._1030 or 47715_._172_._peg_._1796 or 47715_._172_._peg_._331) or (47715_._172_._peg_._1026 or 47715_._172_._peg_._1236 or 47715_._172_._peg_._1339 or 47715_._172_._peg_._1793 or 47715_._172_._peg_._904 or 47715_._172_._peg_._922)

6. Dipeptide transport via ABC system (ala-thr), EC 3.A.1.5.-
   H2O [cytosol] + ATP [cytosol] + ala-L-Thr-L [extracellular] => ADP [cytosol] + Phosphate [cytosol] + H+ [cytosol] + ala-L-Thr-L [cytosol]
   Genes: (47715_._172_._peg_._1029 or 47715_._172_._peg_._1797 or 47715_._172_._peg_._330) or (47715_._172_._peg_._1027 or 47715_._172_._peg_._1795 or 47715_._172_._peg_._333) or (47715_._172_._peg_._1030 or 47715_._172_._peg_._1796 or 47715_._172_._peg_._331) or (47715_._172_._peg_._1026 or 47715_._172_._peg_._1236 or 47715_._172_._peg_._1339 or 47715_._172_._peg_._1793 or 47715_._172_._peg_._904 or 47715_._172_._peg_._922)

7. Dipeptide transport via ABC system (ala-glu), EC 3.A.1.5.-
   H2O [cytosol] + ATP [cytosol] + ala-L-glu-L [extracellular] => ADP [cytosol] + Phosphate [cytosol] + H+ [cytosol] + ala-L-glu-L [cytosol]
   Genes: (47715_._172_._peg_._1029 or 47715_._172_._peg_._1797 or 47715_._172_._peg_._330) or (47715_._172_._peg_._1027 or 47715_._172_._peg_._1795 or 47715_._172_._peg_._333) or (47715_._172_._peg_._1030 or 47715_._172_._peg_._1796 or 47715_._172_._peg_._331) or (47715_._172_._peg_._1026 or 47715_._172_._peg_._1236 or 47715_._172_._peg_._1339 or 47715_._172_._peg_._1793 or 47715_._172_._peg_._904 or 47715_._172_._peg_._922)

8. salicin transport via PEP:Pyr PTS
   Phosphoenolpyruvate [cytosol] + Salicin [extracellular] <=> Pyruvate [cytosol] + Salicin-6P [cytosol]
   Genes: (47715_._172_._peg_._1668 or 47715_._172_._peg_._450 or 47715_._172_._peg_._662) and (47715_._172_._peg_._1668 or 47715_._172_._peg_._450 or 47715_._172_._peg_._662) and (47715_._172_._peg_._1668 or 47715_._172_._peg_._450 or 47715_._172_._peg_._662) and (47715_._172_._peg_._1890 or 47715_._172_._peg_._2619)

9. D-glucosamine transport via PEP:Pyr PTS
   Phosphoenolpyruvate [cytosol] + GLUM [extracellular] <=> Pyruvate [cytosol] + D-Glucosamine phosphate [cytosol]
   Genes: 47715_._172_._peg_._1890 or 47715_._172_._peg_._2619

10. D-fructose transport via PEP:Pyr PTS
   Phosphoenolpyruvate [cytosol] + D-Fructose [extracellular] <=> Pyruvate [cytosol] + D-fructose-1-phosphate [cytosol]
   Genes: (47715_._172_._peg_._1890 or 47715_._172_._peg_._2619) and (47715_._172_._peg_._1993 or 47715_._172_._peg_._2482) and (47715_._172_._peg_._1993 or 47715_._172_._peg_._2482 or 47715_._172_._peg_._646) and (47715_._172_._peg_._1993 or 47715_._172_._peg_._2482 or 47715_._172_._peg_._646)

11. mannitol transport via PEP:Pyr PTS
   Phosphoenolpyruvate [cytosol] + D-Mannitol [extracellular] <=> Pyruvate [cytosol] + D-mannitol-1-phosphate [cytosol]
   Genes: (47715_._172_._peg_._1890 or 47715_._172_._peg_._2619) and 47715_._172_._peg_._2899 and 47715_._172_._peg_._2899 and 47715_._172_._peg_._2901

12. maltose transport via PEP:Pyr PTS
   Phosphoenolpyruvate [cytosol] + Maltose [extracellular] <=> Pyruvate [cytosol] + maltose-6-phosphate [cytosol]
   Genes: (47715_._172_._peg_._1890 or 47715_._172_._peg_._2619) and (47715_._172_._peg_._2939 or 47715_._172_._peg_._651) and (47715_._172_._peg_._2939 or 47715_._172_._peg_._651)

13. sucrose transport via PEP:Pyr PTS
   Phosphoenolpyruvate [cytosol] + Sucrose [extracellular] <=> Pyruvate [cytosol] + 6-Phosphosucrose [cytosol]
   Genes: (47715_._172_._peg_._1890 or 47715_._172_._peg_._2619) and 47715_._172_._peg_._1757 and 47715_._172_._peg_._1757

14. Galactitol transport via PEP:Pyr PTS
   Phosphoenolpyruvate [cytosol] + Dulcose [extracellular] <=> Pyruvate [cytosol] + Galactitol 1-phosphate [cytosol]
   Genes: (47715_._172_._peg_._1890 or 47715_._172_._peg_._2619) and (47715_._172_._peg_._368 or 47715_._172_._peg_._707)

15. N-Acetyl-D-glucosamine transport via PEP:Pyr PTS
   Phosphoenolpyruvate [cytosol] + N-Acetyl-D-glucosamine [extracellular] <=> Pyruvate [cytosol] + N-Acetyl-D-glucosamine 6-phosphate [cytosol]
   Genes: 47715_._172_._peg_._1890 or 47715_._172_._peg_._2619

16. arbutin transport via PEP:Pyr PTS
   Phosphoenolpyruvate [cytosol] + Ursin [extracellular] <=> Pyruvate [cytosol] + Arbutin-6P [cytosol]
   Genes: (47715_._172_._peg_._1668 or 47715_._172_._peg_._450 or 47715_._172_._peg_._662) and (47715_._172_._peg_._1668 or 47715_._172_._peg_._450 or 47715_._172_._peg_._662) and (47715_._172_._peg_._1668 or 47715_._172_._peg_._450 or 47715_._172_._peg_._662) and (47715_._172_._peg_._1890 or 47715_._172_._peg_._2619)

17. Lactose transport via PEP:Pyr PTS
   Phosphoenolpyruvate [cytosol] + LACT [extracellular] <=> Pyruvate [cytosol] + Lactose-6-phosphate [cytosol]
   Genes: (47715_._172_._peg_._1504 or 47715_._172_._peg_._595) or (47715_._172_._peg_._1502 or 47715_._172_._peg_._2610) or (47715_._172_._peg_._1504 or 47715_._172_._peg_._595)

18. D-sorbitol transport via PEP:Pyr PTS
   Phosphoenolpyruvate [cytosol] + Sorbitol [extracellular] <=> Pyruvate [cytosol] + Sorbitol 6-phosphate [cytosol]
   Genes: (47715_._172_._peg_._1890 or 47715_._172_._peg_._2619) and 47715_._172_._peg_._2956 and 47715_._172_._peg_._2958

19. D-mannose transport via PEP:Pyr PTS
   Phosphoenolpyruvate [cytosol] + D-Mannose [extracellular] <=> Pyruvate [cytosol] + D-mannose-6-phosphate [cytosol]
   Genes: 47715_._172_._peg_._1413 or ((47715_._172_._peg_._1415 or 47715_._172_._peg_._618) and (47715_._172_._peg_._1890 or 47715_._172_._peg_._2619) and 47715_._172_._peg_._1414 and 47715_._172_._peg_._1415)

20. D-glucose transport via PEP:Pyr PTS
   D-Glucose [extracellular] + Phosphoenolpyruvate [cytosol] <=> Pyruvate [cytosol] + D-glucose-6-phosphate [cytosol]
   Genes: (47715_._172_._peg_._1890 or 47715_._172_._peg_._2619) or ((47715_._172_._peg_._2939 or 47715_._172_._peg_._651) and (47715_._172_._peg_._2939 or 47715_._172_._peg_._651))

21. trehalose transport via PEP:Pyr PTS
   Phosphoenolpyruvate [cytosol] + TRHL [extracellular] <=> Pyruvate [cytosol] + Trehalose 6-phosphate [cytosol]
   Genes: (47715_._172_._peg_._1890 or 47715_._172_._peg_._2619) and 47715_._172_._peg_._1544 and 47715_._172_._peg_._1544

22. cellobiose transport via PEP:Pyr PTS
   Phosphoenolpyruvate [cytosol] + CELB [extracellular] <=> Pyruvate [cytosol] + cellobiose 6-phoshate [cytosol]
   Genes: ((47715_._172_._peg_._1401 or 47715_._172_._peg_._1781 or 47715_._172_._peg_._563) and (47715_._172_._peg_._1404 or 47715_._172_._peg_._1785 or 47715_._172_._peg_._561)) or (47715_._172_._peg_._1403 or 47715_._172_._peg_._1616 or 47715_._172_._peg_._560)

23. Cadmium-translocating P-type ATPase, EC 3.6.3.3, 3.6.3.46, 3.A.3.-.-
   H2O [cytosol] + ATP [cytosol] + Cd2+ [cytosol] => ADP [cytosol] + Phosphate [cytosol] + H+ [cytosol] + Cd2+ [extracellular]
   Genes: 47715_._172_._peg_._1176 or 47715_._172_._peg_._535

24. ATP phosphohydrolase (glycerol-3-phosphate-importing), EC 3.6.3.20, 7.6.2.j
   H2O [cytosol] + ATP [cytosol] + Glycerol-3-phosphate [extracellular] => ADP [cytosol] + Phosphate [cytosol] + H+ [cytosol] + Glycerol-3-phosphate [cytosol]
   Genes: 47715_._172_._peg_._872 or 47715_._172_._peg_._870 or 47715_._172_._peg_._871

25. H2Ot5
   H2O [cytosol] => H2O [extracellular]

26. oligopeptide-transporting ATPase, EC 3.6.3.23, 3.A.1.5.-
   H2O [cytosol] + ATP [cytosol] + Cys-Gly [extracellular] => ADP [cytosol] + Phosphate [cytosol] + H+ [cytosol] + Cys-Gly [cytosol]
   Genes: (47715_._172_._peg_._1029 or 47715_._172_._peg_._1797 or 47715_._172_._peg_._330) or (47715_._172_._peg_._1027 or 47715_._172_._peg_._1795 or 47715_._172_._peg_._333) or (47715_._172_._peg_._1030 or 47715_._172_._peg_._1796 or 47715_._172_._peg_._331) or (47715_._172_._peg_._1026 or 47715_._172_._peg_._1236 or 47715_._172_._peg_._1339 or 47715_._172_._peg_._1793 or 47715_._172_._peg_._904 or 47715_._172_._peg_._922)

27. D-gluconate transport via proton symport, reversible
   H+ [extracellular] + GLCN [extracellular] <=> H+ [cytosol] + GLCN [cytosol]
   Genes: 47715_._172_._peg_._1267

28. Ammonia transport via diffusion
   NH3 [extracellular] <=> NH3 [cytosol]
   Genes: 47715_._172_._peg_._1518

29. hexanesulfonate transport via ABC system
   H2O [cytosol] + ATP [cytosol] + hexanesulfonate [extracellular] => ADP [cytosol] + Phosphate [cytosol] + H+ [cytosol] + hexanesulfonate [cytosol]
   Genes: 47715_._172_._peg_._113

30. iron (II) transport via ABC system
   H2O [cytosol] + ATP [cytosol] + Fe2+ [extracellular] => ADP [cytosol] + Phosphate [cytosol] + H+ [cytosol] + Fe2+ [cytosol]
   Genes: 47715_._172_._peg_._1948 or 47715_._172_._peg_._1949

31. oligopeptide-transporting ATPase, EC 3.6.3.23, 3.A.1.5.-
   H2O [cytosol] + ATP [cytosol] + Gly-Met [extracellular] => ADP [cytosol] + Phosphate [cytosol] + H+ [cytosol] + Gly-Met [cytosol]
   Genes: (47715_._172_._peg_._1029 or 47715_._172_._peg_._1797 or 47715_._172_._peg_._330) or (47715_._172_._peg_._1027 or 47715_._172_._peg_._1795 or 47715_._172_._peg_._333) or (47715_._172_._peg_._1030 or 47715_._172_._peg_._1796 or 47715_._172_._peg_._331) or (47715_._172_._peg_._1026 or 47715_._172_._peg_._1236 or 47715_._172_._peg_._1339 or 47715_._172_._peg_._1793 or 47715_._172_._peg_._904 or 47715_._172_._peg_._922)

32. phosphate-transporting ATPase, EC 3.6.3.27, 3.A.1.7.-, 7.3.2.1
   H2O [cytosol] + ATP [cytosol] + Phosphate [extracellular] <=> ADP [cytosol] + 2 Phosphate [cytosol] + H+ [cytosol]
   Genes: (47715_._172_._peg_._2544 or 47715_._172_._peg_._298) and (47715_._172_._peg_._294 or 47715_._172_._peg_._295) and 47715_._172_._peg_._296 and 47715_._172_._peg_._297

33. nonpolar-amino-acid-transporting ATPase, EC 3.6.3.22
   H2O [cytosol] + ATP [cytosol] + L-Methionine [extracellular] => ADP [cytosol] + Phosphate [cytosol] + L-Methionine [cytosol] + H+ [cytosol]
   Genes: (47715_._172_._peg_._1207 or 47715_._172_._peg_._2340 or 47715_._172_._peg_._2454 or 47715_._172_._peg_._2858) and 47715_._172_._peg_._1209

34. cytochrome oxidase bo3 (ubiquinol-8: 2.5 protons)
   0.5 O2 [cytosol] + 2.5 H+ [cytosol] + Ubiquinol-8 [cytosol] => H2O [cytosol] + 2.5 H+ [extracellular] + Ubiquinone-8 [cytosol]
   Genes: (47715_._172_._peg_._1658 or 47715_._172_._peg_._2413 or 47715_._172_._peg_._2414) and (47715_._172_._peg_._1659 or 47715_._172_._peg_._2413 or 47715_._172_._peg_._2414)

35. Choline ABC transport
   H2O [cytosol] + ATP [cytosol] + Choline sulfate [extracellular] => ADP [cytosol] + Phosphate [cytosol] + H+ [cytosol] + Choline sulfate [cytosol]
   Genes: 47715_._172_._peg_._786

36. zinc transport via ABC system, EC 3.A.1.15.-, 7.2.2.s
   H2O [cytosol] + ATP [cytosol] + Zn2+ [extracellular] => ADP [cytosol] + Phosphate [cytosol] + Zn2+ [cytosol] + H+ [cytosol]
   Genes: 47715_._172_._peg_._1265

37. choline transport via ABC system
   H2O [cytosol] + ATP [cytosol] + Choline [extracellular] => ADP [cytosol] + Phosphate [cytosol] + H+ [cytosol] + Choline [cytosol]
   Genes: 47715_._172_._peg_._786

38. oligopeptide-transporting ATPase, EC 3.6.3.23, 3.A.1.5.-
   H2O [cytosol] + ATP [cytosol] + ala-L-asp-L [extracellular] => ADP [cytosol] + Phosphate [cytosol] + H+ [cytosol] + ala-L-asp-L [cytosol]
   Genes: (47715_._172_._peg_._1029 or 47715_._172_._peg_._1797 or 47715_._172_._peg_._330) or (47715_._172_._peg_._1027 or 47715_._172_._peg_._1795 or 47715_._172_._peg_._333) or (47715_._172_._peg_._1030 or 47715_._172_._peg_._1796 or 47715_._172_._peg_._331) or (47715_._172_._peg_._1026 or 47715_._172_._peg_._1236 or 47715_._172_._peg_._1339 or 47715_._172_._peg_._1793 or 47715_._172_._peg_._904 or 47715_._172_._peg_._922)

39. melibiose transport in via symport
   H+ [extracellular] + Melibiose [extracellular] <=> H+ [cytosol] + Melibiose [cytosol]
   Genes: 47715_._172_._peg_._1943

40. ethanesulfonate transport via ABC system
   H2O [cytosol] + ATP [cytosol] + ethanesulfonate [extracellular] => ADP [cytosol] + Phosphate [cytosol] + H+ [cytosol] + ethanesulfonate [cytosol]
   Genes: 47715_._172_._peg_._113

41. ATP phosphohydrolase (taurine-importing), EC 3.6.3.36, 3.A.1.17.-
   H2O [cytosol] + ATP [cytosol] + Taurine [extracellular] => ADP [cytosol] + Phosphate [cytosol] + H+ [cytosol] + Taurine [cytosol]
   Genes: 47715_._172_._peg_._113

42. Gly-Phe ABC transporters, EC 3.A.1.5.-
   H2O [cytosol] + ATP [cytosol] + Gly-Phe [extracellular] => ADP [cytosol] + Phosphate [cytosol] + H+ [cytosol] + Gly-Phe [cytosol]
   Genes: (47715_._172_._peg_._1029 or 47715_._172_._peg_._1797 or 47715_._172_._peg_._330) or (47715_._172_._peg_._1027 or 47715_._172_._peg_._1795 or 47715_._172_._peg_._333) or (47715_._172_._peg_._1030 or 47715_._172_._peg_._1796 or 47715_._172_._peg_._331) or (47715_._172_._peg_._1026 or 47715_._172_._peg_._1236 or 47715_._172_._peg_._1339 or 47715_._172_._peg_._1793 or 47715_._172_._peg_._904 or 47715_._172_._peg_._922)

43. D-serine transport via proton symport, EC 2.A.3.1.-
   H+ [extracellular] + D-Serine [extracellular] <=> H+ [cytosol] + D-Serine [cytosol]
   Genes: 47715_._172_._peg_._199

44. SERt2, EC 2.A.42.-.-
   L-Serine [extracellular] + H+ [extracellular] <=> L-Serine [cytosol] + H+ [cytosol]
   Genes: 47715_._172_._peg_._199

45. D-xylose transport in via proton symport
   H+ [extracellular] + Xylose [extracellular] <=> H+ [cytosol] + Xylose [cytosol]
   Genes: 47715_._172_._peg_._1580

46. D-methionine transport via ABC system, EC 7.4.2.j
   H2O [cytosol] + ATP [cytosol] + D-Methionine [extracellular] => ADP [cytosol] + Phosphate [cytosol] + H+ [cytosol] + D-Methionine [cytosol]
   Genes: (47715_._172_._peg_._1207 or 47715_._172_._peg_._2340 or 47715_._172_._peg_._2454 or 47715_._172_._peg_._2858) and 47715_._172_._peg_._1209

47. Butyro-betaine ABC transport
   H2O [cytosol] + ATP [cytosol] + Butyro-betaine [extracellular] => ADP [cytosol] + Phosphate [cytosol] + H+ [cytosol] + Butyro-betaine [cytosol]
   Genes: (47715_._172_._peg_._1703 or 47715_._172_._peg_._2119) and (47715_._172_._peg_._1704 or 47715_._172_._peg_._2118) and (47715_._172_._peg_._1705 or 47715_._172_._peg_._2118)

48. Gly-Cys ABC transporters, EC 3.A.1.5.-
   H2O [cytosol] + ATP [cytosol] + Gly-Cys [extracellular] => ADP [cytosol] + Phosphate [cytosol] + H+ [cytosol] + Gly-Cys [cytosol]
   Genes: (47715_._172_._peg_._1029 or 47715_._172_._peg_._1797 or 47715_._172_._peg_._330) or (47715_._172_._peg_._1027 or 47715_._172_._peg_._1795 or 47715_._172_._peg_._333) or (47715_._172_._peg_._1030 or 47715_._172_._peg_._1796 or 47715_._172_._peg_._331) or (47715_._172_._peg_._1026 or 47715_._172_._peg_._1236 or 47715_._172_._peg_._1339 or 47715_._172_._peg_._1793 or 47715_._172_._peg_._904 or 47715_._172_._peg_._922)

49. Xanthine ion-coupled transport, EC 2.A.40.-.-
   H+ [extracellular] + XAN [extracellular] <=> H+ [cytosol] + XAN [cytosol]
   Genes: 47715_._172_._peg_._464

50. oligopeptide-transporting ATPase, EC 3.6.3.23, 3.A.1.5.-
   H2O [cytosol] + ATP [cytosol] + Gly-Gln [extracellular] => ADP [cytosol] + Phosphate [cytosol] + H+ [cytosol] + Gly-Gln [cytosol]
   Genes: (47715_._172_._peg_._1029 or 47715_._172_._peg_._1797 or 47715_._172_._peg_._330) or (47715_._172_._peg_._1027 or 47715_._172_._peg_._1795 or 47715_._172_._peg_._333) or (47715_._172_._peg_._1030 or 47715_._172_._peg_._1796 or 47715_._172_._peg_._331) or (47715_._172_._peg_._1026 or 47715_._172_._peg_._1236 or 47715_._172_._peg_._1339 or 47715_._172_._peg_._1793 or 47715_._172_._peg_._904 or 47715_._172_._peg_._922)

51. riboflavin transport in via proton symport
   H+ [extracellular] + Riboflavin [extracellular] <=> H+ [cytosol] + Riboflavin [cytosol]
   Genes: 47715_._172_._peg_._1195

52. ATP phosphohydrolase (disaccharide-importing), EC 3.6.3.18
   H2O [cytosol] + ATP [cytosol] + Amylotriose [extracellular] => ADP [cytosol] + Phosphate [cytosol] + H+ [cytosol] + Amylotriose [cytosol]
   Genes: 47715_._172_._peg_._240

53. D-alanine transport via proton symport, EC 2.A.3.1.-
   H+ [extracellular] + D-Alanine [extracellular] <=> H+ [cytosol] + D-Alanine [cytosol]
   Genes: 47715_._172_._peg_._199 or 47715_._172_._peg_._199

54. monosaccharide-transporting ATPase, EC 3.6.3.17
   H2O [cytosol] + ATP [cytosol] + Thyminose [extracellular] => ADP [cytosol] + Phosphate [cytosol] + H+ [cytosol] + Thyminose [cytosol]
   Genes: 47715_._172_._peg_._745 and 47715_._172_._peg_._746 and 47715_._172_._peg_._747

55. Maltose-ABC transport, EC 3.6.3.18, 3.6.3.19, 3.A.1.1.-
   H2O [cytosol] + ATP [cytosol] + Maltose [extracellular] => ADP [cytosol] + Phosphate [cytosol] + H+ [cytosol] + Maltose [cytosol]
   Genes: 47715_._172_._peg_._240

56. Isethionate transport via ABC system
   H2O [cytosol] + ATP [cytosol] + Isethionate [extracellular] => ADP [cytosol] + Phosphate [cytosol] + H+ [cytosol] + Isethionate [cytosol]
   Genes: 47715_._172_._peg_._113

57. butanesulfonate transport via ABC system
   H2O [cytosol] + ATP [cytosol] + butanesulfonate [extracellular] => ADP [cytosol] + Phosphate [cytosol] + H+ [cytosol] + butanesulfonate [cytosol]
   Genes: 47715_._172_._peg_._113

58. L-lysine reversible transport via proton symport
   L-Lysine [extracellular] + H+ [extracellular] <=> L-Lysine [cytosol] + H+ [cytosol]
   Genes: 47715_._172_._peg_._1999

59. Glycine betaine transport via ABC system, EC 3.A.1.12.-
   H2O [cytosol] + ATP [cytosol] + BET [extracellular] => ADP [cytosol] + Phosphate [cytosol] + H+ [cytosol] + BET [cytosol]
   Genes: ((47715_._172_._peg_._1703 or 47715_._172_._peg_._2119) and (47715_._172_._peg_._1704 or 47715_._172_._peg_._2118) and (47715_._172_._peg_._1705 or 47715_._172_._peg_._2118)) or (47715_._172_._peg_._1703 or 47715_._172_._peg_._2119)

60. Gly-Try ABC transporters, EC 3.A.1.5.-
   H2O [cytosol] + ATP [cytosol] + Gly-Tyr [extracellular] => ADP [cytosol] + Phosphate [cytosol] + H+ [cytosol] + Gly-Tyr [cytosol]
   Genes: (47715_._172_._peg_._1029 or 47715_._172_._peg_._1797 or 47715_._172_._peg_._330) or (47715_._172_._peg_._1027 or 47715_._172_._peg_._1795 or 47715_._172_._peg_._333) or (47715_._172_._peg_._1030 or 47715_._172_._peg_._1796 or 47715_._172_._peg_._331) or (47715_._172_._peg_._1026 or 47715_._172_._peg_._1236 or 47715_._172_._peg_._1339 or 47715_._172_._peg_._1793 or 47715_._172_._peg_._904 or 47715_._172_._peg_._922)

61. ATP phosphohydrolase (ferric-ion-transporting), EC 3.6.3.30, 7.2.2.e
   H2O [cytosol] + ATP [cytosol] + fe3 [extracellular] => ADP [cytosol] + Phosphate [cytosol] + H+ [cytosol] + fe3 [cytosol]

62. Proton sodium antiport
   H+ [cytosol] + Na+ [extracellular] <=> H+ [extracellular] + Na+ [cytosol]
   Genes: 47715_._172_._peg_._963 or 47715_._172_._peg_._1529 or 47715_._172_._peg_._1529

63. manganese transport in via proton symport, EC 2.A.55.-.-
   Mn2+ [extracellular] + H+ [extracellular] => Mn2+ [cytosol] + H+ [cytosol]
   Genes: 47715_._172_._peg_._1879 or 47715_._172_._peg_._85

64. cobalt transport in/out via permease (no H+)
   Co2+ [cytosol] <=> Co2+ [extracellular]
   Genes: 47715_._172_._peg_._2299 or 47715_._172_._peg_._2715

65. arsenobetaine transport in via ABC system
   H2O [cytosol] + ATP [cytosol] + ARSENOBETAINE [extracellular] => ADP [cytosol] + Phosphate [cytosol] + H+ [cytosol] + ARSENOBETAINE [cytosol]
   Genes: (47715_._172_._peg_._1703 or 47715_._172_._peg_._2119) and (47715_._172_._peg_._1704 or 47715_._172_._peg_._2118) and (47715_._172_._peg_._1705 or 47715_._172_._peg_._2118)

66. L-methionine S-oxide transport via ABC system
   H2O [cytosol] + ATP [cytosol] + L-Methionine S-oxide [extracellular] => ADP [cytosol] + Phosphate [cytosol] + H+ [cytosol] + L-Methionine S-oxide [cytosol]
   Genes: (47715_._172_._peg_._1207 or 47715_._172_._peg_._2340 or 47715_._172_._peg_._2454 or 47715_._172_._peg_._2858) and 47715_._172_._peg_._1209

67. Mercury (Hg+2) ABC transporter
   H2O [cytosol] + ATP [cytosol] + Hg2+ [cytosol] => ADP [cytosol] + Phosphate [cytosol] + H+ [cytosol] + Hg2+ [extracellular]
   Genes: 47715_._172_._peg_._1176 or 47715_._172_._peg_._535

68. oligopeptide-transporting ATPase, EC 3.6.3.23, 3.A.1.5.-
   H2O [cytosol] + ATP [cytosol] + Ala-Leu [extracellular] => ADP [cytosol] + Phosphate [cytosol] + H+ [cytosol] + Ala-Leu [cytosol]
   Genes: (47715_._172_._peg_._1029 or 47715_._172_._peg_._1797 or 47715_._172_._peg_._330) or (47715_._172_._peg_._1027 or 47715_._172_._peg_._1795 or 47715_._172_._peg_._333) or (47715_._172_._peg_._1030 or 47715_._172_._peg_._1796 or 47715_._172_._peg_._331) or (47715_._172_._peg_._1026 or 47715_._172_._peg_._1236 or 47715_._172_._peg_._1339 or 47715_._172_._peg_._1793 or 47715_._172_._peg_._904 or 47715_._172_._peg_._922)

69. cysteate transport via ABC system
   H2O [cytosol] + ATP [cytosol] + L-Cysteate [extracellular] => ADP [cytosol] + Phosphate [cytosol] + H+ [cytosol] + L-Cysteate [cytosol]
   Genes: 47715_._172_._peg_._113

70. oligopeptide-transporting ATPase, EC 3.6.3.23
   H2O [cytosol] + ATP [cytosol] + gly-asp-L [extracellular] => ADP [cytosol] + Phosphate [cytosol] + H+ [cytosol] + gly-asp-L [cytosol]
   Genes: (47715_._172_._peg_._1029 or 47715_._172_._peg_._1797 or 47715_._172_._peg_._330) or (47715_._172_._peg_._1027 or 47715_._172_._peg_._1795 or 47715_._172_._peg_._333) or (47715_._172_._peg_._1030 or 47715_._172_._peg_._1796 or 47715_._172_._peg_._331) or (47715_._172_._peg_._1026 or 47715_._172_._peg_._1236 or 47715_._172_._peg_._1339 or 47715_._172_._peg_._1793 or 47715_._172_._peg_._904 or 47715_._172_._peg_._922)

71. MOPS transport via ABC system
   H2O [cytosol] + ATP [cytosol] + MOPS [extracellular] => ADP [cytosol] + Phosphate [cytosol] + H+ [cytosol] + MOPS [cytosol]
   Genes: 47715_._172_._peg_._113

72. cytochrome oxidase bd (menaquinol-8: 2 protons)
   0.5 O2 [cytosol] + 2 H+ [cytosol] + Menaquinol 8 [cytosol] => H2O [cytosol] + 2 H+ [extracellular] + Menaquinone 8 [cytosol]
   Genes: (47715_._172_._peg_._1658 or 47715_._172_._peg_._2413 or 47715_._172_._peg_._2414) or (47715_._172_._peg_._1659 or 47715_._172_._peg_._2413 or 47715_._172_._peg_._2414)

73. Crotono-betaine ABC transport
   H2O [cytosol] + ATP [cytosol] + crotonobetaine [extracellular] => ADP [cytosol] + Phosphate [cytosol] + H+ [cytosol] + crotonobetaine [cytosol]
   Genes: (47715_._172_._peg_._1703 or 47715_._172_._peg_._2119) and (47715_._172_._peg_._1704 or 47715_._172_._peg_._2118) and (47715_._172_._peg_._1705 or 47715_._172_._peg_._2118)

74. sulfoacetate transport via ABC system
   H2O [cytosol] + ATP [cytosol] + Sulfoacetate [extracellular] => ADP [cytosol] + Phosphate [cytosol] + H+ [cytosol] + Sulfoacetate [cytosol]
   Genes: 47715_._172_._peg_._113

75. Dipeptide transport via ABC system (gly-pro-L), EC 3.A.1.5.-
   H2O [cytosol] + ATP [cytosol] + gly-pro-L [extracellular] => ADP [cytosol] + Phosphate [cytosol] + H+ [cytosol] + gly-pro-L [cytosol]
   Genes: (47715_._172_._peg_._1029 or 47715_._172_._peg_._1797 or 47715_._172_._peg_._330) or (47715_._172_._peg_._1027 or 47715_._172_._peg_._1795 or 47715_._172_._peg_._333) or (47715_._172_._peg_._1030 or 47715_._172_._peg_._1796 or 47715_._172_._peg_._331) or (47715_._172_._peg_._1026 or 47715_._172_._peg_._1236 or 47715_._172_._peg_._1339 or 47715_._172_._peg_._1793 or 47715_._172_._peg_._904 or 47715_._172_._peg_._922)

76. maltohexaose transport via ABC system
   H2O [cytosol] + ATP [cytosol] + Maltohexaose [extracellular] => ADP [cytosol] + Phosphate [cytosol] + H+ [cytosol] + Maltohexaose [cytosol]
   Genes: 47715_._172_._peg_._240

77. Gly-Leu ABC transporters, EC 3.A.1.5.-
   H2O [cytosol] + ATP [cytosol] + Gly-Leu [extracellular] => ADP [cytosol] + Phosphate [cytosol] + H+ [cytosol] + Gly-Leu [cytosol]
   Genes: (47715_._172_._peg_._1029 or 47715_._172_._peg_._1797 or 47715_._172_._peg_._330) or (47715_._172_._peg_._1027 or 47715_._172_._peg_._1795 or 47715_._172_._peg_._333) or (47715_._172_._peg_._1030 or 47715_._172_._peg_._1796 or 47715_._172_._peg_._331) or (47715_._172_._peg_._1026 or 47715_._172_._peg_._1236 or 47715_._172_._peg_._1339 or 47715_._172_._peg_._1793 or 47715_._172_._peg_._904 or 47715_._172_._peg_._922)

78. ABC-type manganese permease complex, EC 3.6.3.35, 3.A.1.15.-, 7.2.2.c
   H2O [cytosol] + ATP [cytosol] + Mn2+ [extracellular] => ADP [cytosol] + Phosphate [cytosol] + Mn2+ [cytosol] + H+ [cytosol]
   Genes: 47715_._172_._peg_._93 and 47715_._172_._peg_._94 and 47715_._172_._peg_._95

79. O2 transport via diffusion
   O2 [extracellular] <=> O2 [cytosol]

80. Dipeptide transport via ABC system (gly-glu)
   H2O [cytosol] + ATP [cytosol] + gly-glu-L [extracellular] => ADP [cytosol] + Phosphate [cytosol] + H+ [cytosol] + gly-glu-L [cytosol]
   Genes: (47715_._172_._peg_._1029 or 47715_._172_._peg_._1797 or 47715_._172_._peg_._330) or (47715_._172_._peg_._1027 or 47715_._172_._peg_._1795 or 47715_._172_._peg_._333) or (47715_._172_._peg_._1030 or 47715_._172_._peg_._1796 or 47715_._172_._peg_._331) or (47715_._172_._peg_._1026 or 47715_._172_._peg_._1236 or 47715_._172_._peg_._1339 or 47715_._172_._peg_._1793 or 47715_._172_._peg_._904 or 47715_._172_._peg_._922)

81. methanesulfonate transport via ABC system
   H2O [cytosol] + ATP [cytosol] + methanesulfonate [extracellular] => ADP [cytosol] + Phosphate [cytosol] + H+ [cytosol] + methanesulfonate [cytosol]
   Genes: 47715_._172_._peg_._113

82. oligopeptide-transporting ATPase, EC 3.6.3.23, 3.A.1.5.-
   H2O [cytosol] + ATP [cytosol] + Ala-Gln [extracellular] => ADP [cytosol] + Phosphate [cytosol] + H+ [cytosol] + Ala-Gln [cytosol]
   Genes: (47715_._172_._peg_._1029 or 47715_._172_._peg_._1797 or 47715_._172_._peg_._330) or (47715_._172_._peg_._1027 or 47715_._172_._peg_._1795 or 47715_._172_._peg_._333) or (47715_._172_._peg_._1030 or 47715_._172_._peg_._1796 or 47715_._172_._peg_._331) or (47715_._172_._peg_._1026 or 47715_._172_._peg_._1236 or 47715_._172_._peg_._1339 or 47715_._172_._peg_._1793 or 47715_._172_._peg_._904 or 47715_._172_._peg_._922)

83. Uracil permease, EC 2.A.40.-.-
   H+ [extracellular] + Uracil [extracellular] <=> H+ [cytosol] + Uracil [cytosol]
   Genes: 47715_._172_._peg_._2651

84. ATP phosphohydrolase (polar-amino-acid-importing), EC 3.6.3.21, 7.4.2.1
   H2O [cytosol] + ATP [cytosol] + L-Glutamine [extracellular] => ADP [cytosol] + Phosphate [cytosol] + L-Glutamine [cytosol] + H+ [cytosol]
   Genes: 47715_._172_._peg_._1847 or 47715_._172_._peg_._1966

85. Dipeptide transport via ABC system (met-ala), EC 3.A.1.5.-
   H2O [cytosol] + ATP [cytosol] + met-L-ala-L [extracellular] => ADP [cytosol] + Phosphate [cytosol] + H+ [cytosol] + met-L-ala-L [cytosol]
   Genes: (47715_._172_._peg_._1029 or 47715_._172_._peg_._1797 or 47715_._172_._peg_._330) or (47715_._172_._peg_._1027 or 47715_._172_._peg_._1795 or 47715_._172_._peg_._333) or (47715_._172_._peg_._1030 or 47715_._172_._peg_._1796 or 47715_._172_._peg_._331) or (47715_._172_._peg_._1026 or 47715_._172_._peg_._1236 or 47715_._172_._peg_._1339 or 47715_._172_._peg_._1793 or 47715_._172_._peg_._904 or 47715_._172_._peg_._922)

86. Dipeptide transport via ABC system (gly-asn), EC 3.A.1.5.-
   H2O [cytosol] + ATP [cytosol] + gly-asn-L [extracellular] => ADP [cytosol] + Phosphate [cytosol] + H+ [cytosol] + gly-asn-L [cytosol]
   Genes: (47715_._172_._peg_._1029 or 47715_._172_._peg_._1797 or 47715_._172_._peg_._330) or (47715_._172_._peg_._1027 or 47715_._172_._peg_._1795 or 47715_._172_._peg_._333) or (47715_._172_._peg_._1030 or 47715_._172_._peg_._1796 or 47715_._172_._peg_._331) or (47715_._172_._peg_._1026 or 47715_._172_._peg_._1236 or 47715_._172_._peg_._1339 or 47715_._172_._peg_._1793 or 47715_._172_._peg_._904 or 47715_._172_._peg_._922)

87. Potassium uptake, EC 1.A.1.-.-
   K+ [extracellular] <=> K+ [cytosol]
   Genes: 47715_._172_._peg_._1377

88. oligopeptide-transporting ATPase, EC 3.6.3.23, 3.A.1.5.-
   H2O [cytosol] + ATP [cytosol] + Ala-His [extracellular] => ADP [cytosol] + Phosphate [cytosol] + H+ [cytosol] + Ala-His [cytosol]
   Genes: (47715_._172_._peg_._1029 or 47715_._172_._peg_._1797 or 47715_._172_._peg_._330) or (47715_._172_._peg_._1027 or 47715_._172_._peg_._1795 or 47715_._172_._peg_._333) or (47715_._172_._peg_._1030 or 47715_._172_._peg_._1796 or 47715_._172_._peg_._331) or (47715_._172_._peg_._1026 or 47715_._172_._peg_._1236 or 47715_._172_._peg_._1339 or 47715_._172_._peg_._1793 or 47715_._172_._peg_._904 or 47715_._172_._peg_._922)

89. thiamine transport via ABC system, EC 7.6.2.p
   H2O [cytosol] + ATP [cytosol] + Thiamin [extracellular] => ADP [cytosol] + Phosphate [cytosol] + H+ [cytosol] + Thiamin [cytosol]
   Genes: 47715_._172_._peg_._757 and 47715_._172_._peg_._758

90. Myo-inositol transporter 1
   H+ [extracellular] + L-Inositol [extracellular] <=> H+ [cytosol] + L-Inositol [cytosol]
   Genes: 47715_._172_._peg_._1283 or 47715_._172_._peg_._1888

91. CO2 transporter via diffusion
   CO2 [extracellular] <=> CO2 [cytosol]

92. Heme transport via ABC system
   H2O [cytosol] + ATP [cytosol] + Heme [extracellular] => ADP [cytosol] + Phosphate [cytosol] + Heme [cytosol] + H+ [cytosol]

93. chlorideion transport out via diffusion
   Cl- [extracellular] => Cl- [cytosol]

94. sulfate transport in via proton symport, EC 2.A.53.-.-
   Sulfate [extracellular] + H+ [extracellular] => Sulfate [cytosol] + H+ [cytosol]

95. NADH dehydrogenase (demethylmenaquinone-8 & 2.8 protons), EC 1.6.5.3
   NAD [cytosol] + 2.8 H+ [extracellular] + 2-Demethylmenaquinol 8 [cytosol] => NADH [cytosol] + 3.8 H+ [cytosol] + 2-Demethylmenaquinone 8 [cytosol]

96. calcium transport in/out via proton antiporter, EC 2.A.19.-.-
   Ca2+ [extracellular] + H+ [cytosol] => Ca2+ [cytosol] + H+ [extracellular]

97. Menaquinone transport
   Menaquinone 7 [extracellular] => Menaquinone 7 [cytosol]

98. Branched chain amino acid:H+ symporter (Isoleucine)
   H+ [extracellular] + L-Isoleucine [extracellular] => H+ [cytosol] + L-Isoleucine [cytosol]

99. Octadecanoate transport via proton symport
   H+ [extracellular] + ocdca [extracellular] => H+ [cytosol] + ocdca [cytosol]

100. L-valine transport in via proton symport
   H+ [extracellular] + L-Valine [extracellular] => H+ [cytosol] + L-Valine [cytosol]

101. Pantothenate sodium symporter
   PAN [extracellular] + Na+ [extracellular] => PAN [cytosol] + Na+ [cytosol]

102. L-tryptophan transport in via proton symport, EC 2.A.3.1.-
   L-Tryptophan [extracellular] + H+ [extracellular] => L-Tryptophan [cytosol] + H+ [cytosol]

103. ARGt2
   L-Arginine [extracellular] + H+ [extracellular] => L-Arginine [cytosol] + H+ [cytosol]

104. spermidine transport via ABC system, EC 3.6.3.31
   H2O [cytosol] + ATP [cytosol] + Spermidine [extracellular] => ADP [cytosol] + Phosphate [cytosol] + H+ [cytosol] + Spermidine [cytosol]

105. folate transport via proton simport
   H+ [extracellular] + Folate [extracellular] => H+ [cytosol] + Folate [cytosol]

106. NMN permease
   Nicotinamide ribonucleotide [extracellular] => Nicotinamide ribonucleotide [cytosol]

107. Copper transport via ABC system
   H2O [cytosol] + ATP [cytosol] + Cu2+ [extracellular] => ADP [cytosol] + Phosphate [cytosol] + Cu2+ [cytosol] + H+ [cytosol]
   Genes: 47715_._172_._peg_._1176 or 47715_._172_._peg_._535

108. Copper-transporting ATPase, EC 3.6.3.-, 3.6.3.4, 3.A.3.-.-
   H2O [cytosol] + ATP [cytosol] + Cu2+ [cytosol] => ADP [cytosol] + Phosphate [cytosol] + Cu2+ [extracellular] + H+ [cytosol]
   Genes: 47715_._172_._peg_._1176 or 47715_._172_._peg_._535

109. Mg2+-importing ATPase, EC 3.6.3.2, 7.2.2.m
   H2O [cytosol] + ATP [cytosol] + Mg [extracellular] => ADP [cytosol] + Phosphate [cytosol] + H+ [cytosol] + Mg [cytosol]

110. magnesium transport in/out via permease (no H+), EC 1.A.35.-.-
   Mg [cytosol] <=> Mg [extracellular]
   Genes: 47715_._172_._peg_._2299 or 47715_._172_._peg_._2715

111. monosaccharide-transporting ATPase, EC 3.6.3.17
   H2O [cytosol] + ATP [cytosol] + D-Ribose [extracellular] => ADP [cytosol] + Phosphate [cytosol] + H+ [cytosol] + D-Ribose [cytosol]
   Genes: 47715_._172_._peg_._745 and 47715_._172_._peg_._746 and 47715_._172_._peg_._747

112. D-ribose transport out via ABC system, EC 3.A.1.2.-
   H2O [cytosol] + ATP [cytosol] + D-Ribose [cytosol] => ADP [cytosol] + Phosphate [cytosol] + H+ [cytosol] + D-Ribose [extracellular]
   Genes: 47715_._172_._peg_._745 and 47715_._172_._peg_._746 and 47715_._172_._peg_._747

Genes: 47715_._172_._peg_._1658, 47715_._172_._peg_._2413, 47715_._172_._peg_._2414, 47715_._172_._peg_._1207, 47715_._172_._peg_._2340, 47715_._172_._peg_._2454, 47715_._172_._peg_._2858, 47715_._172_._peg_._1209, 47715_._172_._peg_._1176, 47715_._172_._peg_._535, 47715_._172_._peg_._199, 47715_._172_._peg_._1029, 47715_._172_._peg_._1797, 47715_._172_._peg_._330, 47715_._172_._peg_._1027, 47715_._172_._peg_._1795, 47715_._172_._peg_._333, 47715_._172_._peg_._1030, 47715_._172_._peg_._1796, 47715_._172_._peg_._331, 47715_._172_._peg_._1026, 47715_._172_._peg_._1236, 47715_._172_._peg_._1339, 47715_._172_._peg_._1793, 47715_._172_._peg_._904, 47715_._172_._peg_._922, 47715_._172_._peg_._1668, 47715_._172_._peg_._450, 47715_._172_._peg_._662, 47715_._172_._peg_._1890, 47715_._172_._peg_._2619, 47715_._172_._peg_._1993, 47715_._172_._peg_._2482, 47715_._172_._peg_._646, 47715_._172_._peg_._872, 47715_._172_._peg_._870, 47715_._172_._peg_._871, 47715_._172_._peg_._2899, 47715_._172_._peg_._2901, 47715_._172_._peg_._1267, 47715_._172_._peg_._1518, 47715_._172_._peg_._113, 47715_._172_._peg_._1948, 47715_._172_._peg_._1949, 47715_._172_._peg_._2939, 47715_._172_._peg_._651, 47715_._172_._peg_._2544, 47715_._172_._peg_._298, 47715_._172_._peg_._294, 47715_._172_._peg_._295, 47715_._172_._peg_._296, 47715_._172_._peg_._297, 47715_._172_._peg_._1659, 47715_._172_._peg_._786, 47715_._172_._peg_._1265, 47715_._172_._peg_._1757, 47715_._172_._peg_._1943, 47715_._172_._peg_._368, 47715_._172_._peg_._707, 47715_._172_._peg_._1580, 47715_._172_._peg_._1703, 47715_._172_._peg_._2119, 47715_._172_._peg_._1704, 47715_._172_._peg_._2118, 47715_._172_._peg_._1705, 47715_._172_._peg_._1504, 47715_._172_._peg_._595, 47715_._172_._peg_._1502, 47715_._172_._peg_._2610, 47715_._172_._peg_._464, 47715_._172_._peg_._1195, 47715_._172_._peg_._240, 47715_._172_._peg_._2956, 47715_._172_._peg_._2958, 47715_._172_._peg_._1413, 47715_._172_._peg_._1415, 47715_._172_._peg_._618, 47715_._172_._peg_._1414, 47715_._172_._peg_._745, 47715_._172_._peg_._746, 47715_._172_._peg_._747, 47715_._172_._peg_._1999, 47715_._172_._peg_._963, 47715_._172_._peg_._1529, 47715_._172_._peg_._1879, 47715_._172_._peg_._85, 47715_._172_._peg_._2299, 47715_._172_._peg_._2715, 47715_._172_._peg_._1544, 47715_._172_._peg_._93, 47715_._172_._peg_._94, 47715_._172_._peg_._95, 47715_._172_._peg_._2651, 47715_._172_._peg_._1847, 47715_._172_._peg_._1966, 47715_._172_._peg_._1377, 47715_._172_._peg_._757, 47715_._172_._peg_._758, 47715_._172_._peg_._1401, 47715_._172_._peg_._1781, 47715_._172_._peg_._563, 47715_._172_._peg_._1404, 47715_._172_._peg_._1785, 47715_._172_._peg_._561, 47715_._172_._peg_._1403, 47715_._172_._peg_._1616, 47715_._172_._peg_._560, 47715_._172_._peg_._1283, 47715_._172_._peg_._1888